Metabolic pathways - Suncus etruscus (white-toothed pygmy shrew) (part 8 of 15)
KEGG pathway setr01100
Organism: Suncus etruscus (white-toothed pygmy shrew) (Eukaryotes > Animals > Mammals > Eulipotyphla)
Genes are placed on KEGG's reference pathway by orthology. The organism may not use every step.

## Further reactions
beta-Alanine + N(pi)-Methyl-L-histidine <=> beta-Alanyl-N(pi)-methyl-L-histidine. beta-Alanyl-N(pi)-methyl-L-histidine + H2O <=> beta-Alanine + N(pi)-Methyl-L-histidine (R03288, EC 3.4.13.20). Catalysed by beta-Ala-His dipeptidase: CNDP1.
3-Oxopropanoate <=> beta-Alanine. beta-Alanine + 2-Oxoglutarate <=> 3-Oxopropanoate + L-Glutamate (R00908, EC 2.6.1.19). Catalysed by 4-aminobutyrate aminotransferase / (S)-3-amino-2-methylpropionate transaminase: ABAT.
Propanoyl-CoA <=> (S)-Methylmalonyl-CoA. (S)-Methylmalonyl-CoA <=> Propanoyl-CoA + CO2 (R00923, EC 4.1.1.-). Catalysed by ethylmalonyl-CoA/methylmalonyl-CoA decarboxylase: ECHDC1 (126005854).
Methylmalonate <=> (R)-Methylmalonyl-CoA. Methylmalonate + CoA + ATP <=> (R)-Methylmalonyl-CoA + AMP + Diphosphate (R03383, EC 6.2.1.-). Catalysed by malonyl-CoA/methylmalonyl-CoA synthetase: ACSF3 (126027295).
Propanoyl-CoA <=> 2-Methylacetoacetyl-CoA. Propanoyl-CoA + Acetyl-CoA <=> CoA + 2-Methylacetoacetyl-CoA (R00927, EC 2.3.1.16). Catalysed by acetyl-CoA acyltransferase 2: ACAA2; acetyl-CoA acyltransferase: HADHB; acetyl-CoA acyltransferase 1: ACAA1.
Propanoyl-CoA <=> Enzyme N6-(S-propyldihydrolipoyl)lysine. Propanoyl-CoA + Enzyme N6-(dihydrolipoyl)lysine <=> CoA + Enzyme N6-(S-propyldihydrolipoyl)lysine (R10998, EC 2.3.1.168). Catalysed by 2-oxoisovalerate dehydrogenase E2 component (dihydrolipoyl transacylase): DBT.
2,5-Dichloro-4-oxohex-2-enedioate <=> 2,5-Dichloro-carboxymethylenebut-2-en-4-olide. 2,5-Dichloro-carboxymethylenebut-2-en-4-olide + H2O <=> 2,5-Dichloro-4-oxohex-2-enedioate (R06835, EC 3.1.1.45). Catalysed by carboxymethylenebutenolidase: CMBL (126000808).
L-Glutamate <=> L-Glutamine. L-Glutamine + H2O <=> L-Glutamate + Ammonia (R00256, EC 3.5.1.2, 6.3.5.5). Catalysed by glutaminase: GLS (126008914), GLS2 (126022970); carbamoyl-phosphate synthase / aspartate carbamoyltransferase / dihydroorotase: CAD.
2-Oxoglutaramate <=> 2-Oxoglutarate. 2-Oxoglutaramate + H2O <=> 2-Oxoglutarate + Ammonia (R00269, EC 3.5.1.3). Catalysed by omega-amidase: NIT2 (126025886).
L-Glutamate <=> (S)-1-Pyrroline-5-carboxylate. (S)-1-Pyrroline-5-carboxylate + NAD+ + 2 H2O <=> L-Glutamate + NADH + H+ (R00707, EC 1.2.1.88). Catalysed by 1-pyrroline-5-carboxylate dehydrogenase: ALDH4A1.
2-Oxoglutarate <=> L-Glutamate. L-Glutamate + NAD+ + H2O <=> 2-Oxoglutarate + Ammonia + NADH + H+ (R00243, EC 1.4.1.3). Catalysed by glutamate dehydrogenase (NAD(P)+): GLUD1.
Glycine + 2-Oxoglutarate <=> Glyoxylate + L-Glutamate. Glycine + H2O + Oxygen <=> Glyoxylate + Ammonia + Hydrogen peroxide (R00366, EC 1.4.3.3). Catalysed by D-amino-acid oxidase: DAO (126031117).
Glyoxylate <=> Glycolate. Glycolate + NADP+ <=> Glyoxylate + NADPH + H+ (R00465, EC 1.1.1.79). Catalysed by glyoxylate/hydroxypyruvate reductase: GRHPR.
Glyoxylate <=> (4R)-4-Hydroxy-2-oxoglutarate. (4R)-4-Hydroxy-2-oxoglutarate <=> Pyruvate + Glyoxylate (R00471, EC 4.1.3.16). Catalysed by 4-hydroxy-2-oxoglutarate aldolase: HOGA1 (125994794).
(4R)-4-Hydroxy-2-oxoglutarate <=> L-erythro-4-Hydroxyglutamate. L-erythro-4-Hydroxyglutamate + 2-Oxoglutarate <=> (4R)-4-Hydroxy-2-oxoglutarate + L-Glutamate (R05052, EC 2.6.1.1). Catalysed by aspartate aminotransferase, cytoplasmic: GOT1, GOT1L1; aspartate aminotransferase, mitochondrial: 126022095, GOT2.
L-erythro-4-Hydroxyglutamate <=> L-1-Pyrroline-3-hydroxy-5-carboxylate. L-1-Pyrroline-3-hydroxy-5-carboxylate + NAD+ + 2 H2O <=> L-erythro-4-Hydroxyglutamate + NADH + H+ (R04444, EC 1.2.1.88). Catalysed by 1-pyrroline-5-carboxylate dehydrogenase: ALDH4A1.
L-erythro-4-Hydroxyglutamate <=> L-1-Pyrroline-3-hydroxy-5-carboxylate. L-1-Pyrroline-3-hydroxy-5-carboxylate + NADP+ + 2 H2O <=> L-erythro-4-Hydroxyglutamate + NADPH + H+ (R04445, EC 1.2.1.88). Catalysed by 1-pyrroline-5-carboxylate dehydrogenase: ALDH4A1.
L-erythro-4-Hydroxyglutamate <=> L-4-Hydroxyglutamate semialdehyde. L-erythro-4-Hydroxyglutamate + NADH + H+ <=> L-4-Hydroxyglutamate semialdehyde + NAD+ + H2O (R05051, EC 1.2.1.88). Catalysed by 1-pyrroline-5-carboxylate dehydrogenase: ALDH4A1.
L-Serine + Glyoxylate <=> Glycine + Hydroxypyruvate. L-Serine + Pyruvate <=> Hydroxypyruvate + L-Alanine (R00585, EC 2.6.1.51). Catalysed by alanine-glyoxylate transaminase / serine-glyoxylate transaminase / serine-pyruvate transaminase: AGXT.
Pyridoxine <=> Pyridoxine phosphate. ATP + Pyridoxine <=> ADP + Pyridoxine phosphate (R01909, EC 2.7.1.35). Catalysed by pyridoxine kinase: PDXK (126025648).
Pyridoxine <=> Pyridoxine phosphate. Pyridoxine + Orthophosphate <=> Pyridoxine phosphate + H2O (R01911, EC 3.1.3.74). Catalysed by pyridoxal phosphatase: PDXP (126006297); pyridoxal phosphate phosphatase PHOSPHO2: PHOSPHO2 (126009133).
Hydroxypyruvate <=> 2-Hydroxy-3-oxopropanoate (R01394, EC 5.3.1.22). Catalysed by hydroxypyruvate isomerase: HYI (126011246).
Glycine <=> L-2-Amino-3-oxobutanoic acid. Acetyl-CoA + Glycine <=> CoA + L-2-Amino-3-oxobutanoic acid (R00371, EC 2.3.1.29). Catalysed by glycine C-acetyltransferase: GCAT (126006258).
L-Threonine <=> L-2-Amino-3-oxobutanoic acid. L-Threonine + NAD+ <=> L-2-Amino-3-oxobutanoic acid + NADH + H+ (R01465, EC 1.1.1.103). Catalysed by threonine 3-dehydrogenase: 126007148.
L-Aspartate <=> N-Acetyl-L-aspartate. Acetyl-CoA + L-Aspartate <=> CoA + N-Acetyl-L-aspartate (R00487, EC 2.3.1.17). Catalysed by aspartate N-acetyltransferase: ASPNAT (126032035).
L-Aspartate <=> N-Acetyl-L-aspartate. N-Acetyl-L-aspartate + H2O <=> Acetate + L-Aspartate (R00488, EC 3.5.1.15). Catalysed by aspartoacylase: ASPA (126021124).
D-Aspartate <=> Oxaloacetate. D-Aspartate + H2O + Oxygen <=> Oxaloacetate + Ammonia + Hydrogen peroxide (R00359, EC 1.4.3.1). Catalysed by D-aspartate oxidase: DDO (126005892).
Acetate <=> Acetyl-CoA. Acetyl-CoA + H2O <=> CoA + Acetate (R00227, EC 3.1.2.1). Catalysed by acetyl-CoA hydrolase: ACOT12 (126001886).
Acetate <=> Acetyl adenylate. ATP + Acetate <=> Diphosphate + Acetyl adenylate (R00316, EC 6.2.1.1). Catalysed by acetyl-CoA synthetase: ACSS1, ACSS2.
Acetyl adenylate <=> Acetyl-CoA. Acetyl adenylate + CoA <=> AMP + Acetyl-CoA (R00236, EC 6.2.1.1). Catalysed by acetyl-CoA synthetase: ACSS1, ACSS2.
Acetaldehyde <=> Acetate. Acetaldehyde + NAD+ + H2O <=> Acetate + NADH + H+ (R00710, EC 1.2.1.3). Catalysed by aldehyde dehydrogenase (NAD+): ALDH3A2, ALDH1B1, ALDH16A1, ALDH2; aldehyde dehydrogenase family 9 member A1: ALDH9A1; aldehyde dehydrogenase family 7 member A1: ALDH7A1.
Acetaldehyde <=> Acetate. Acetaldehyde + NADP+ + H2O <=> Acetate + NADPH + H+ (R00711, EC 1.2.1.5). Catalysed by aldehyde dehydrogenase (NAD(P)+): ALDH3A1, 126018797, ALDH3B1.
Pyruvate <=> (R)-Lactate. (R)-Lactate + 2 Ferricytochrome c <=> Pyruvate + 2 Ferrocytochrome c + 2 H+ (R00197, EC 1.1.2.4). Catalysed by D-lactate dehydrogenase (cytochrome): LDHD (126027389).
Acetyl phosphate <=> Acetate. Acetyl phosphate + H2O <=> Acetate + Orthophosphate (R00317, EC 3.6.1.7). Catalysed by acylphosphatase: ACYP1 (126004099), ACYP2 (126024399).
Pyruvate <=> Acetyl-CoA. Pyruvate + CoA + NAD+ <=> Acetyl-CoA + CO2 + NADH + H+ (R00209, EC 1.2.1.104). Catalysed by pyruvate dehydrogenase E1 component subunit alpha: PDHA1 (125998734), 126001836, 126020023, PDHA2 (126032228); pyruvate dehydrogenase E1 component subunit beta: PDHB (126013218); dihydrolipoyl dehydrogenase: DLD; pyruvate dehydrogenase E2 component (dihydrolipoyllysine-residue acetyltransferase): DLAT (126016112).
Pyruvate <=> (S)-Lactate. (S)-Lactate + NAD+ <=> Pyruvate + NADH + H+ (R00703, EC 1.1.1.27). Catalysed by L-lactate dehydrogenase: 125996450, 126007406, LDHA (126018942), 126018958, LDHB (126022808).
Pyruvate <=> L-Cysteine. L-Cysteine + H2O <=> Hydrogen sulfide + Pyruvate + Ammonia (R00782, EC 4.4.1.1, 4.4.1.13). Catalysed by kynurenine---oxoglutarate transaminase / cysteine-S-conjugate beta-lyase / glutamine---phenylpyruvate transaminase: KYAT3, KYAT1, 126022376; cystathionine gamma-lyase: CTH.
L-Cystine <=> Thiocysteine. L-Cystine + H2O <=> Pyruvate + Ammonia + Thiocysteine (R02408, EC 4.4.1.1, 4.4.1.13). Catalysed by kynurenine---oxoglutarate transaminase / cysteine-S-conjugate beta-lyase / glutamine---phenylpyruvate transaminase: KYAT3, KYAT1, 126022376; cystathionine gamma-lyase: CTH.
L-Cysteate <=> 3-Sulfopyruvate. L-Cysteate + 2-Oxoglutarate <=> 3-Sulfopyruvate + L-Glutamate (R02433, EC 2.6.1.1). Catalysed by aspartate aminotransferase, cytoplasmic: GOT1, GOT1L1; aspartate aminotransferase, mitochondrial: 126022095, GOT2.
Pyruvate <=> Mercaptopyruvate. Mercaptopyruvate + Thioredoxin <=> Hydrogen sulfide + Pyruvate + Thioredoxin disulfide (R03105, EC 2.8.1.2). Catalysed by thiosulfate/3-mercaptopyruvate sulfurtransferase: MPST (126006292), TST (126006296).
Mercaptopyruvate <=> L-Cysteine. L-Cysteine + 2-Oxoglutarate <=> Mercaptopyruvate + L-Glutamate (R00895, EC 2.6.1.3). Catalysed by cysteine transaminase: CISD1 (126033556).
3-Sulfinylpyruvate <=> 3-Sulfino-L-alanine. 3-Sulfino-L-alanine + 2-Oxoglutarate <=> 3-Sulfinylpyruvate + L-Glutamate (R02619, EC 2.6.1.1). Catalysed by aspartate aminotransferase, cytoplasmic: GOT1, GOT1L1; aspartate aminotransferase, mitochondrial: 126022095, GOT2.
3-Sulfino-L-alanine <=> L-Cysteine. L-Cysteine + Oxygen <=> 3-Sulfino-L-alanine (R00893, EC 1.13.11.20). Catalysed by cysteine dioxygenase: CDO1 (126006114).
L-Cysteine + [Enzyme]-cysteine <=> [Enzyme]-S-sulfanylcysteine. [Enzyme]-cysteine + L-Cysteine <=> [Enzyme]-S-sulfanylcysteine + L-Alanine (R07460, EC 2.8.1.7). Catalysed by cysteine desulfurase: NFS1 (126017357).
3-Sulfino-L-alanine <=> Hypotaurine. 3-Sulfino-L-alanine <=> Hypotaurine + CO2 (R02466, EC 4.1.1.15, 4.1.1.29). Catalysed by glutamate decarboxylase: GAD1, GAD2; sulfinoalanine decarboxylase / aspartate 1-decarboxylase: GADL1, CSAD.
Taurine <=> L-Cysteate. L-Cysteate <=> Taurine + CO2 (R01682, EC 4.1.1.15, 4.1.1.29). Catalysed by glutamate decarboxylase: GAD1, GAD2; sulfinoalanine decarboxylase / aspartate 1-decarboxylase: GADL1, CSAD.
Hypotaurine <=> Taurine. Hypotaurine + NADPH + H+ + Oxygen <=> Taurine + NADP+ + H2O (R12959, EC 1.8.1.-). Catalysed by dimethylaniline monooxygenase (N-oxide forming) / hypotaurine monooxygenase: 126013408, 126013441, FMO3 (126013442), FMO1 (126013540), 126014293, 126014300, 126014301, FMO5 (126020716).
Mercaptopyruvate <=> L-Cysteine. L-Cysteine + 2-Oxoglutarate <=> Mercaptopyruvate + Glutamate (R00896, EC 2.6.1.1). Catalysed by aspartate aminotransferase, cytoplasmic: GOT1, GOT1L1; aspartate aminotransferase, mitochondrial: 126022095, GOT2.
Phosphoenolpyruvate <=> Pyruvate. Nucleoside triphosphate + Pyruvate <=> NDP + Phosphoenolpyruvate (R02320, EC 2.7.1.40). Catalysed by pyruvate kinase: PKM; pyruvate kinase isozymes R/L: PKLR.
Oxaloacetate <=> L-Aspartate. L-Aspartate + H2O + Oxygen <=> Oxaloacetate + Ammonia + Hydrogen peroxide (R00357, EC 1.4.3.2). Catalysed by L-amino-acid oxidase: IL4I1.
2-Oxoglutarate <=> Succinyl-CoA. 2-Oxoglutarate + CoA + NAD+ <=> Succinyl-CoA + CO2 + NADH + H+ (R08549, EC 1.2.1.105). Catalysed by 2-oxoglutarate dehydrogenase E1 component: OGDH, OGDHL; dihydrolipoyl dehydrogenase: DLD; 2-oxoglutarate dehydrogenase E2 component (dihydrolipoamide succinyltransferase): DLST.
D-Glutamate <=> D-Glutamine. D-Glutamine + H2O <=> D-Glutamate + Ammonia (R01579, EC 3.5.1.2). Catalysed by glutaminase: GLS, GLS2.
D-Glutamate <=> 5-Oxo-D-proline. D-Glutamate <=> 5-Oxo-D-proline + H2O (R01583, EC 4.2.1.48). Catalysed by D-glutamate cyclase: DGLUCY (126003636).
trans,trans-Farnesyl diphosphate <=> Squalene. 2 trans,trans-Farnesyl diphosphate + NADPH + H+ <=> Squalene + 2 Diphosphate + NADP+ (R06223, EC 2.5.1.21). Catalysed by farnesyl-diphosphate farnesyltransferase: FDFT1.
Lanosterol <=> 4,4-Dimethyl-5alpha-cholesta-8,14,24-trien-3beta-ol. Lanosterol + 6 Reduced ferredoxin + 6 H+ + 3 Oxygen <=> 4,4-Dimethyl-5alpha-cholesta-8,14,24-trien-3beta-ol + Formate + 6 Oxidized ferredoxin + 4 H2O (R12323, EC 1.14.15.36). Catalysed by sterol 14alpha-demethylase: 126001748.
Zymosterol <=> 5alpha-Cholesta-7,24-dien-3beta-ol (R04804, EC 5.3.3.5). Catalysed by cholestenol Delta-isomerase: EBP.
Desmosterol <=> Cholesterol. Cholesterol + NADP+ <=> Desmosterol + H+ + NADPH (R01457, EC 1.3.1.72). Catalysed by Delta24-sterol reductase: DHCR24.
7-Dehydrodesmosterol <=> 7-Dehydrocholesterol. 7-Dehydrodesmosterol + NADPH + H+ <=> 7-Dehydrocholesterol + NADP+ (R07507, EC 1.3.1.72). Catalysed by Delta24-sterol reductase: DHCR24.
Lathosterol <=> 5alpha-Cholesta-7,24-dien-3beta-ol. Lathosterol + NADP+ <=> 5alpha-Cholesta-7,24-dien-3beta-ol + NADPH + H+ (R05703, EC 1.3.1.72). Catalysed by Delta24-sterol reductase: DHCR24.
2-Methylpropanoyl-CoA <=> 2-Methylprop-2-enoyl-CoA. 2-Methylpropanoyl-CoA + Acceptor <=> 2-Methylprop-2-enoyl-CoA + Reduced acceptor (R02661, EC 1.3.8.1, 1.3.8.5, 1.3.8.7, 1.3.99.-). Catalysed by butyryl-CoA dehydrogenase: ACADS; acyl-CoA dehydrogenase: ACADM; short-chain 2-methylacyl-CoA dehydrogenase: ACADSB; isobutyryl-CoA dehydrogenase: ACAD8 (126015664).
2-Methylprop-2-enoyl-CoA <=> (S)-3-Hydroxyisobutyryl-CoA. 2-Methylprop-2-enoyl-CoA + H2O <=> (S)-3-Hydroxyisobutyryl-CoA (R04224, EC 4.2.1.17). Catalysed by enoyl-CoA hydratase: ECHS1; enoyl-CoA hydratase / 3-hydroxyacyl-CoA dehydrogenase / 3,2-trans-enoyl-CoA isomerase: EHHADH; enoyl-CoA hydratase / long-chain 3-hydroxyacyl-CoA dehydrogenase: HADHA.
(S)-3-Hydroxyisobutyryl-CoA <=> (S)-3-Hydroxyisobutyrate. (S)-3-Hydroxyisobutyryl-CoA + H2O <=> CoA + (S)-3-Hydroxyisobutyrate (R05064, EC 3.1.2.4). Catalysed by 3-hydroxyisobutyryl-CoA hydrolase: HIBCH.
(S)-3-Hydroxyisobutyrate <=> (S)-Methylmalonate semialdehyde. (S)-3-Hydroxyisobutyrate + NAD+ <=> (S)-Methylmalonate semialdehyde + NADH + H+ (R05066, EC 1.1.1.31). Catalysed by 3-hydroxyisobutyrate dehydrogenase: HIBADH (126020523).
(S)-Methylmalonate semialdehyde <=> Propanoyl-CoA. (S)-Methylmalonate semialdehyde + CoA + NAD+ <=> Propanoyl-CoA + CO2 + NADH + H+ (R00935, EC 1.2.1.27). Catalysed by malonate-semialdehyde dehydrogenase (acetylating) / methylmalonate-semialdehyde dehydrogenase: ALDH6A1.
(S)-Methylmalonate semialdehyde <=> Methylmalonate. (S)-Methylmalonate semialdehyde + NAD+ + H2O <=> Methylmalonate + NADH + H+ (R03869, EC 1.2.1.3). Catalysed by aldehyde dehydrogenase (NAD+): ALDH3A2, ALDH1B1, ALDH16A1, ALDH2; aldehyde dehydrogenase family 9 member A1: ALDH9A1; aldehyde dehydrogenase family 7 member A1: ALDH7A1.
(S)-Methylmalonate semialdehyde <=> Methylmalonate. Methylmalonate + Hydrogen peroxide <=> (S)-Methylmalonate semialdehyde + Oxygen + H2O (R03871, EC 1.2.3.1). Catalysed by aldehyde oxidase: 126008678, 126008679, AOX1.
(S)-Methylmalonate semialdehyde <=> L-3-Aminoisobutanoate. L-3-Aminoisobutanoate + 2-Oxoglutarate <=> (S)-Methylmalonate semialdehyde + L-Glutamate (R04188, EC 2.6.1.22). Catalysed by 4-aminobutyrate aminotransferase / (S)-3-amino-2-methylpropionate transaminase: ABAT.
2-Methylpropanoyl-CoA <=> [Dihydrolipoyllysine-residue (2-methylpropanoyl)transferase] S-(2-methylpropanoyl)dihydrolipoyllysine. 2-Methylpropanoyl-CoA + Enzyme N6-(dihydrolipoyl)lysine <=> CoA + [Dihydrolipoyllysine-residue (2-methylpropanoyl)transferase] S-(2-methylpropanoyl)dihydrolipoyllysine (R02662, EC 2.3.1.168). Catalysed by 2-oxoisovalerate dehydrogenase E2 component (dihydrolipoyl transacylase): DBT.
(9Z,12Z,15Z)-Octadecatrienoic acid <=> Phosphatidylcholine. Phosphatidylcholine + H2O <=> 1-Acyl-sn-glycero-3-phosphocholine + (9Z,12Z,15Z)-Octadecatrienoic acid (R07859, EC 3.1.1.4). Catalysed by secretory phospholipase A2: PLA2G1B (126001021), 126001022, 126001611, 126001612, 126006641, PLA2G5 (126006644), 126006645, PLA2G2C (126006982), PLA2G2F (126006983), PLA2G2D (126006984), 126006985, 126006987, 126006989, PLA2G2E (126006991), PLA2G3 (126029781), PLA2G12B (126030951); phospholipase B1, membrane-associated: PLB1 (126024298), 126024306, 126024307; cytosolic phospholipase A2: PLA2G4A (126014260), PLA2G4B (126020067), PLA2G4D (126020108), PLA2G4F (126020233), PLA2G4E (126020234); calcium-independent phospholipase A2: PLA2G6 (126006213); HRAS-like suppressor 3: 126017864, 126018770.
Phosphatidylcholine <=> Phosphatidate. Phosphatidylcholine + H2O <=> Phosphatidate + Choline (R01310, EC 3.1.4.4). Catalysed by phospholipase D1/2: PLD1 (126011919), PLD2 (126012160); phospholipase D3/4: PLD3 (126028131), PLD4 (126033348).
Phosphatidylcholine <=> Phosphatidylserine. Phosphatidylcholine + L-Serine <=> Phosphatidylserine + Choline (R07377). Catalysed by phosphatidylserine synthase 1: PTDSS1 (126009451).
(9Z,12Z,15Z)-Octadecatrienoic acid <=> Phosphatidylcholine. Phosphatidylcholine + H2O <=> 2-Acyl-sn-glycero-3-phosphocholine + (9Z,12Z,15Z)-Octadecatrienoic acid (R07860, EC 3.1.1.32). Catalysed by HRAS-like suppressor 3: 126017864, 126018770.
Phenylpyruvate <=> 2-Hydroxyphenylacetate. Phenylpyruvate + Oxygen <=> 2-Hydroxyphenylacetate + CO2 (R01372, EC 1.13.11.27). Catalysed by 4-hydroxyphenylpyruvate dioxygenase: HPD.
Phenylpyruvate <=> 2-Hydroxy-3-phenylpropenoate (R01378, EC 5.3.2.1). Catalysed by phenylpyruvate tautomerase: 126022832, MIF (126033753).
L-Phenylalanine <=> Phenylpyruvate. L-Phenylalanine + H2O + Oxygen <=> Phenylpyruvate + Ammonia + Hydrogen peroxide (R00689, EC 1.4.3.2). Catalysed by L-amino-acid oxidase: IL4I1.
Phenylacetic acid <=> Phenylacetaldehyde. Phenylacetaldehyde + NAD+ + H2O <=> Phenylacetic acid + NADH + H+ (R02536, EC 1.2.1.5). Catalysed by aldehyde dehydrogenase (NAD(P)+): ALDH3A1, 126018797, ALDH3B1.
Phenylacetic acid <=> Phenylacetaldehyde. Phenylacetaldehyde + NADP+ + H2O <=> Phenylacetic acid + NADPH + H+ (R02537, EC 1.2.1.5). Catalysed by aldehyde dehydrogenase (NAD(P)+): ALDH3A1, 126018797, ALDH3B1.
3-Fumarylpyruvate <=> Fumarate + Pyruvate. 3-Fumarylpyruvate + H2O <=> Fumarate + Pyruvate (R01085, EC 3.7.1.5). Catalysed by acylpyruvate hydrolase: FAHD1 (126000914).
Gentisate aldehyde <=> 2,5-Dihydroxybenzoate. 2,5-Dihydroxybenzoate + Hydrogen peroxide <=> Gentisate aldehyde + Oxygen + H2O (R02657, EC 1.2.3.1). Catalysed by aldehyde oxidase: 126008678, 126008679, AOX1.
L-Phenylalanine <=> Phenethylamine. L-Phenylalanine <=> Phenethylamine + CO2 (R00699, EC 4.1.1.28). Catalysed by aromatic-L-amino-acid/L-tryptophan decarboxylase: DDC.
L-Phenylalanine <=> L-Tyrosine. Tetrahydrobiopterin + L-Phenylalanine + Oxygen <=> Dihydrobiopterin + L-Tyrosine + H2O (R01795, EC 1.14.16.1). Catalysed by phenylalanine-4-hydroxylase: PAH (126022293).
L-Tyrosine + 3,4-Dihydroxy-L-phenylalanine <=> Dopaquinone. 3,4-Dihydroxy-L-phenylalanine + L-Tyrosine + Oxygen <=> Dopaquinone + 3,4-Dihydroxy-L-phenylalanine + H2O (R02078, EC 1.14.18.1). Catalysed by tyrosinase: TYR.
3-(4-Hydroxyphenyl)pyruvate <=> 2-Hydroxy-3-(4-hydroxyphenyl)propenoate (R03342, EC 5.3.2.1). Catalysed by phenylpyruvate tautomerase: 126022832, MIF.
4-Hydroxyphenylacetaldehyde <=> 4-Hydroxyphenylacetate. 4-Hydroxyphenylacetaldehyde + NAD+ + H2O <=> 4-Hydroxyphenylacetate + NADH + H+ (R02695, EC 1.2.1.5). Catalysed by aldehyde dehydrogenase (NAD(P)+): ALDH3A1, 126018797, ALDH3B1.
4-Hydroxyphenylacetaldehyde <=> 4-Hydroxyphenylacetate. 4-Hydroxyphenylacetaldehyde + NADP+ + H2O <=> 4-Hydroxyphenylacetate + NADPH + H+ (R02697, EC 1.2.1.5). Catalysed by aldehyde dehydrogenase (NAD(P)+): ALDH3A1, 126018797, ALDH3B1.
Mandelonitrile <=> Prunasin. Prunasin + H2O <=> Mandelonitrile + D-Glucose (R02558, EC 3.2.1.21). Catalysed by beta-glucosidase: 126032387.
Prunasin <=> Amygdalin. Prunasin + D-Glucose <=> Amygdalin + H2O (R02985, EC 3.2.1.21). Catalysed by beta-glucosidase: 126032387.
Quercetin <=> Isoquercitrin. Isoquercitrin + H2O <=> Quercetin + beta-D-Glucose (R13065, EC 3.2.1.21). Catalysed by beta-glucosidase: 126032387.
4-Coumaryl alcohol <=> p-Hydroxyphenyl lignin (R04007, EC 1.11.1.7). Catalysed by peroxiredoxin 6: PRDX6 (126013481).
Coniferyl alcohol <=> Guaiacyl lignin (R02596, EC 1.11.1.7). Catalysed by peroxiredoxin 6: PRDX6.
Sinapyl alcohol <=> Syringyl lignin (R03919, EC 1.11.1.7). Catalysed by peroxiredoxin 6: PRDX6.
cis-Aconitate <=> Itaconate. cis-Aconitate <=> Itaconate + CO2 (R02243, EC 4.1.1.6). Catalysed by aconitate decarboxylase: ACOD1 (126015986).
Citrate <=> beta-Citryl-L-glutamate. ATP + Citrate + L-Glutamate <=> ADP + Orthophosphate + beta-Citryl-L-glutamate (R10677, EC 6.3.1.17). Catalysed by beta-citrylglutamate/N-acetylaspartylglutamate synthase: RIMKLB (126006581).
3-Phospho-D-glyceroyl phosphate <=> 2,3-Bisphospho-D-glycerate (R01662, EC 5.4.2.4). Catalysed by bisphosphoglycerate/phosphoglycerate mutase: BPGM.
2,3-Bisphospho-D-glycerate <=> 3-Phospho-D-glycerate. 2,3-Bisphospho-D-glycerate + Protein histidine <=> 3-Phospho-D-glycerate + Protein N(tau)-phospho-L-histidine (R01516, EC 5.4.2.11). Catalysed by bisphosphoglycerate/phosphoglycerate mutase: BPGM.
2,3-Bisphospho-D-glycerate <=> 2-Phospho-D-glycerate. 2,3-Bisphospho-D-glycerate + H2O <=> 2-Phospho-D-glycerate + Orthophosphate (R09532, EC 3.1.3.80). Catalysed by multiple inositol-polyphosphate phosphatase / 2,3-bisphosphoglycerate 3-phosphatase: MINPP1 (125995077).
D-Ribulose 5-phosphate <=> D-Ribulose. ATP + D-Ribulose <=> ADP + D-Ribulose 5-phosphate (R01526, EC 2.7.1.47). Catalysed by D-ribulokinase: FGGY (126010974).
GTP <=> GMP. GTP + H2O <=> GMP + Diphosphate (R00426, EC 3.6.1.9). Catalysed by ectonucleotide pyrophosphatase/phosphodiesterase family member 1/3: ENPP1, ENPP3.
GMP <=> GDP. GDP + H2O <=> GMP + Orthophosphate (R00328, EC 3.6.1.5, 3.6.1.6). Catalysed by apyrase: ENTPD1, ENTPD3, ENTPD8; ectonucleoside triphosphate diphosphohydrolase 5/6: ENTPD5 (126004138), ENTPD6 (126018109); soluble calcium-activated nucleotidase 1: CANT1 (126013494); ectonucleoside triphosphate diphosphohydrolase 4: ENTPD4 (126003297).
GDP <=> GTP. GTP + H2O <=> GDP + Orthophosphate (R00335, EC 3.6.1.5). Catalysed by apyrase: ENTPD1, ENTPD3, ENTPD8.
Guanosine 3'-diphosphate 5'-triphosphate <=> Guanosine 3',5'-bis(diphosphate). Guanosine 3'-diphosphate 5'-triphosphate + H2O <=> Guanosine 3',5'-bis(diphosphate) + Orthophosphate (R03409, EC 3.6.1.11). Catalysed by exopolyphosphatase: PRUNE1 (125997487).
Guanosine 3',5'-bis(diphosphate) <=> GDP. Guanosine 3',5'-bis(diphosphate) + H2O <=> GDP + Diphosphate (R00336, EC 3.1.7.2). Catalysed by guanosine-3',5'-bis(diphosphate) 3'-pyrophosphohydrolase: HDDC3 (126022414).
GDP <=> GTP. GTP + Pyruvate <=> GDP + Phosphoenolpyruvate (R00430, EC 2.7.1.40). Catalysed by pyruvate kinase: PKM; pyruvate kinase isozymes R/L: PKLR.
GTP <=> 3',5'-Cyclic GMP. GTP <=> 3',5'-Cyclic GMP + Diphosphate (R00434, EC 4.6.1.1, 4.6.1.2). Catalysed by adenylate cyclase 1: ADCY1 (126029834); adenylate cyclase 2: ADCY2 (126000769); adenylate cyclase 3: ADCY3 (126024026); adenylate cyclase 4: ADCY4 (126001049); adenylate cyclase 5: ADCY5 (126026247); adenylate cyclase 6: ADCY6 (126022668); adenylate cyclase 7: ADCY7 (126027080); adenylate cyclase 8: ADCY8 (125997104); adenylate cyclase 9: ADCY9 (126001221); adenylate cyclase 10: ADCY10 (126014285); guanylate cyclase soluble subunit alpha: GUCY1A1 (126003418), GUCY1A2 (126016034); guanylate cyclase soluble subunit beta: GUCY1B1 (126003420), 126015950; heat-stable enterotoxin receptor: GUCY2C (126022034); guanylate cyclase 2D/E: GUCY2D (125997936), 126018417; atrial natriuretic peptide receptor 1: NPR1 (126020789); atrial natriuretic peptide receptor 2: NPR2 (126008796); guanylate cyclase 2G: 126033456.
3',5'-Cyclic GMP <=> GMP. 3',5'-Cyclic GMP + H2O <=> GMP (R01234, EC 3.1.4.17, 3.1.4.35). Catalysed by rod cGMP-specific 3',5'-cyclic phosphodiesterase subunit alpha: PDE6A (126006410); cGMP-inhibited 3',5'-cyclic phosphodiesterase B: PDE3B (126018893); dual 3',5'-cyclic-AMP and -GMP phosphodiesterase 11: PDE11A (126009051); calcium/calmodulin-dependent 3',5'-cyclic nucleotide phosphodiesterase: PDE1A (126009193), PDE1B (126022490), PDE1C (126025476); rod cGMP-specific 3',5'-cyclic phosphodiesterase subunit beta: PDE6B (126032323); cone cGMP-specific 3',5'-cyclic phosphodiesterase subunit alpha': PDE6C (126033821); retinal rod rhodopsin-sensitive cGMP 3',5'-cyclic phosphodiesterase subunit delta: PDE6D (126001632); retinal rod rhodopsin-sensitive cGMP 3',5'-cyclic phosphodiesterase subunit gamma: PDE6G (126013851); retinal cone rhodopsin-sensitive cGMP 3',5'-cyclic phosphodiesterase subunit gamma: PDE6H (126022724); high affinity cGMP-specific 3',5'-cyclic phosphodiesterase 9: PDE9A (126025637); cGMP-specific 3',5'-cyclic phosphodiesterase: PDE5A (126027951); cGMP-dependent 3',5'-cyclic phosphodiesterase: PDE2A (126018133); cAMP and cAMP-inhibited cGMP 3',5'-cyclic phosphodiesterase 10: 125996205, 125996554; cGMP-inhibited 3',5'-cyclic phosphodiesterase A: PDE3A (126022025).
Guanine <=> GMP. GMP + Diphosphate <=> Guanine + 5-Phospho-alpha-D-ribose 1-diphosphate (R01229, EC 2.4.2.8). Catalysed by hypoxanthine phosphoribosyltransferase: HPRT1 (125998651).
Xanthine <=> Xanthosine 5'-phosphate. Xanthosine 5'-phosphate + Diphosphate <=> Xanthine + 5-Phospho-alpha-D-ribose 1-diphosphate (R02142, EC 2.4.2.8). Catalysed by hypoxanthine phosphoribosyltransferase: HPRT1.
Xanthosine 5'-phosphate <=> Xanthosine. Xanthosine 5'-phosphate + H2O <=> Xanthosine + Orthophosphate (R02719, EC 3.1.3.5). Catalysed by 5'-nucleotidase: NT5C, NT5C1A, NT5M, NT5DC4, NT5C1B, NT5C2; 5'-nucleotidase: NT5E.
Xanthosine <=> Xanthine. Xanthosine + Orthophosphate <=> Xanthine + alpha-D-Ribose 1-phosphate (R02297, EC 2.4.2.1). Catalysed by purine-nucleoside phosphorylase: PNP.
1-Methylxanthine <=> 1,7-Dimethylxanthine. 1,7-Dimethylxanthine <=> 1-Methylxanthine (R07943, EC 1.14.14.1). Catalysed by cytochrome P450 family 1 subfamily A2: 126015076.
1,7-Dimethylxanthine <=> 1,7-Dimethyluric acid (R07945, EC 1.14.14.1). Catalysed by cytochrome P450 family 1 subfamily A2: 126015076.
1,7-Dimethylxanthine <=> 1,7-Dimethyluric acid. 1,7-Dimethylxanthine + Oxygen + H2O <=> 1,7-Dimethyluric acid + Hydrogen peroxide (R07977, EC 1.17.3.2). Catalysed by xanthine dehydrogenase/oxidase: XDH.
dGTP <=> dGMP. dGTP + H2O <=> dGMP + Diphosphate (R01855, EC 3.6.1.-). Catalysed by XTP/dITP diphosphohydrolase: ITPA (126017448).
Deoxyguanosine <=> dGMP. ATP + Deoxyguanosine <=> ADP + dGMP (R01967, EC 2.7.1.113). Catalysed by deoxycitidine/deoxyadenosine/deoxyguanosine kinase: DCK (126032258); deoxyguanosine kinase: DGUOK (126023993).
Deoxyguanosine <=> dGMP. dGMP + H2O <=> Deoxyguanosine + Orthophosphate (R01968, EC 3.1.3.5, 3.1.3.89). Catalysed by 5'-nucleotidase: NT5C, NT5C1A, NT5M, NT5DC4, NT5C1B, NT5C2; 5'-deoxynucleotidase: HDDC2 (126005837); 5'-nucleotidase: NT5E.
Deoxyguanosine <=> Guanine. Deoxyguanosine + Orthophosphate <=> Guanine + 2-Deoxy-D-ribose 1-phosphate (R01969, EC 2.4.2.1). Catalysed by purine-nucleoside phosphorylase: PNP.
Dihydrofolate <=> Folate. Dihydrofolate + NAD+ <=> Folate + NADH + H+ (R02235, EC 1.5.1.3). Catalysed by dihydrofolate reductase: DHFR.
Folate <=> Tetrahydrofolate. Tetrahydrofolate + 2 NAD+ <=> Folate + 2 NADH + 2 H+ (R00937, EC 1.5.1.3). Catalysed by dihydrofolate reductase: DHFR.
Tetrahydrofolate <=> 10-Formyltetrahydrofolate. 10-Formyltetrahydrofolate + NADP+ + H2O <=> Tetrahydrofolate + CO2 + NADPH + H+ (R00941, EC 1.5.1.6). Catalysed by formyltetrahydrofolate dehydrogenase: ALDH1L1 (125998226), ALDH1L2 (126022318).
5,10-Methylenetetrahydrofolate <=> 5-Methyltetrahydrofolate. 5-Methyltetrahydrofolate + NADP+ <=> 5,10-Methylenetetrahydrofolate + NADPH + H+ (R01224, EC 1.5.1.53). Catalysed by methylenetetrahydrofolate reductase (NADPH): MTHFR (126011521).
Tetrahydrofolate <=> Folinic acid. Folinic acid + L-Glutamate <=> Tetrahydrofolate + N-Formyl-L-glutamate (R03189, EC 2.1.2.5). Catalysed by glutamate formiminotransferase / formiminotetrahydrofolate cyclodeaminase: FTCD.
Folinic acid <=> 5,10-Methenyltetrahydrofolate. ATP + Folinic acid + H+ <=> ADP + Orthophosphate + 5,10-Methenyltetrahydrofolate (R02301, EC 6.3.3.2). Catalysed by 5-formyltetrahydrofolate cyclo-ligase: MTHFS (126022702).
5,10-Methenyltetrahydrofolate <=> 5-Formiminotetrahydrofolate. 5-Formiminotetrahydrofolate + H+ <=> 5,10-Methenyltetrahydrofolate + Ammonia (R02302, EC 4.3.1.4). Catalysed by glutamate formiminotransferase / formiminotetrahydrofolate cyclodeaminase: FTCD.
Tetrahydrofolate <=> 10-Formyltetrahydrofolate. L-Methionyl-tRNA + 10-Formyltetrahydrofolate <=> Tetrahydrofolate + N-Formylmethionyl-tRNA (R03940, EC 2.1.2.9). Catalysed by methionyl-tRNA formyltransferase: MTFMT (126015587).
